One subsystem of AGORA2 Escherichia coli 90 0091, a genome-scale metabolic model of Escherichia coli 90 0091, version 2.01: 32 reactions and 35 genes.

1. acyl-CoA dehydrogenase (Isobutiryl-CoA), EC 1.3.8.1
   2 isobutyryl-CoA(4-) + O2 => 2 2-Methylprop-2-enoyl-CoA + 2 H2O  (cytosol)
   Genes: BC08_RS02810

2. (2S)-alpha-Leucine 2,3-aminomutase
   L-leucine <=> (3R)-beta-Leucine  (cytosol)
   Genes: BC08_RS17775

3. dihydroxy-acid dehydratase (2,3-dihydroxy-3-methylbutanoate), EC 4.2.1.9
   (R)-2,3-Dihydroxy-3-methylbutanoate => 3-methyl-2-oxobutanoate + H2O  (cytosol)
   Genes: 1005400.3.4939.peg

4. 3-methyl-2-oxobutanoate synthase, EC 2.3.3.13, 4.1.3.12
   3-Carboxy-3-hydroxy-4-methylpentanoate + CoA + H+ <=> 3-methyl-2-oxobutanoate + Acetyl-CoA + H2O  (cytosol)
   Genes: 1005400.3.342.peg

5. Valine Transaminase, EC 2.6.1.42, 2.6.1.6
   2-Oxoglutarate + L-valine <=> 3-methyl-2-oxobutanoate + L-glutamate  (cytosol)
   Genes: 1005400.3.4938_18.peg

6. Valine-pyruvate aminotransferase, reversible, EC 2.6.1.66
   Pyruvate + L-valine <=> 3-methyl-2-oxobutanoate + L-alanine  (cytosol)
   Genes: 1005400.3.4696.peg

7. Isoleucine Transaminase, EC 2.6.1.42
   2-Oxoglutarate + L-isoleucine <=> 3-methyl-2-oxopentanoate + L-glutamate  (cytosol)
   Genes: 1005400.3.4938_18.peg

8. 2-oxoisovalerate dehydrogenase (acylating; 3-methyl-2-oxopentanoate), EC 1.2.1.25
   3-methyl-2-oxopentanoate + CoA + NAD+ => 2-methylbutanoyl-CoA(4-) + CO2 + NADH  (cytosol)

9. (S)-2-methylbutanoyl-CoA:oxygen 2,3-oxidoreductase, EC 1.3.8.1
   2 2-methylbutanoyl-CoA(4-) + O2 => 2 2-methylcrotonoyl-CoA(4-) + 2 H2O  (cytosol)
   Genes: BC08_RS02810

10. Leucine Transaminase, EC 2.6.1.42, 2.6.1.6, 2.6.1.67
   2-Oxoglutarate + L-leucine <=> 4-methyl-2-oxopentanoate + L-glutamate  (cytosol)
   Genes: 1005400.3.4938_18.peg

11. 2-oxoisovalerate dehydrogenase (acylating; 4-methyl-2-oxopentaoate), EC 1.2.1.25
   4-methyl-2-oxopentanoate + CoA + NAD+ <=> CO2 + Isovaleryl-CoA + NADH  (cytosol)

12. 3 hydroxyisobutyrate dehydrogenase, EC 1.1.1.31
   3-hydroxy-2-methylpropanoate + NAD+ => 2-methyl-3-oxopropanoate + H+ + NADH  (cytosol)
   Genes: BC08_RS26830 or BC08_RS18135

13. (2R,3S)-3-methylmalate:NAD+ oxidoreductase
   D-erythro-3-Methylmalate + NAD+ => 2-Oxobutanoate + CO2 + NADH  (cytosol)
   Genes: 1005400.3.341.peg

14. (S)-2-Aceto-2-hydroxybutanoate pyruvate-lyase (carboxylating), EC 2.2.1.6
   2-Oxobutanoate + Hydroxy ethyl Thiamin diphosphate <=> (S)-2-Aceto-2-hydroxybutanoate + Thiamine diphosphate  (cytosol)
   Genes: 1005400.3.346_6.peg or 1005400.3.347_7.peg or 1005400.3.4846_7.peg or 1005400.3.4847_6.peg or 1005400.3.4936_6.peg or 1005400.3.4937_7.peg

15. (S)-2-Aceto-2-hydroxybutanoate isomerase, EC 1.1.1.86, 5.4.99.3
   (S)-2-Aceto-2-hydroxybutanoate <=> (R)-3-Hydroxy-3-methyl-2-oxopentanoate  (cytosol)
   Genes: (BC08_RS26455 or WP_001301798.1) or (WP_001301798.1 or BC08_RS26455)

16. (R)-2,3-Dihydroxy-3-methylpentanoate:NADP+ oxidoreductase, EC 1.1.1.86
   (R)-2,3-Dihydroxy-3-methylpentanoate + NADP+ <=> (R)-3-Hydroxy-3-methyl-2-oxopentanoate + H+ + NADPH  (cytosol)
   Genes: (WP_001301798.1 or BC08_RS26455) or (BC08_RS26455 or WP_001301798.1)

17. ketol-acid reductoisomerase (2-Acetolactate), EC 1.1.1.86
   (S)-2-Aceto-2-hydroxybutanoate + H+ + NADPH <=> (R)-2,3-Dihydroxy-3-methylpentanoate + NADP+  (cytosol)
   Genes: 1005400.3.4942.peg

18. Dihydroxy-acid dehydratase (2,3-dihydroxy-3-methylpentanoate), EC 4.2.1.9
   (R)-2,3-Dihydroxy-3-methylpentanoate => 3-methyl-2-oxopentanoate + H2O  (cytosol)
   Genes: 1005400.3.4939.peg

19. pyruvatethiamin diphosphate acetaldehydetransferase, EC 2.2.1.6
   H+ + Pyruvate + Thiamine diphosphate => CO2 + Hydroxy ethyl Thiamin diphosphate  (cytosol)
   Genes: ((BC08_RS25935 or BC08_RS26425 or BC08_RS01890) and (WP_001301948.1 or BC08_RS01895 or BC08_RS26430 or BC08_RS25930)) or (WP_000003820.1 or BC08_RS02080) or (WP_000168421.1 or WP_000751612.1)

20. 2-Acetolactate pyruvate-lyase (carboxylating), EC 2.2.1.6
   (S)-2-Acetolactate + Thiamine diphosphate <=> Hydroxy ethyl Thiamin diphosphate + Pyruvate  (cytosol)
   Genes: 1005400.3.346_6.peg or 1005400.3.347_7.peg or 1005400.3.4846_7.peg or 1005400.3.4847_6.peg or 1005400.3.4936_6.peg or 1005400.3.4937_7.peg

21. acetolactate synthase, EC 2.2.1.6
   H+ + 2 Pyruvate => (S)-2-Acetolactate + CO2  (cytosol)
   Genes: WP_000168421.1 or WP_000751612.1

22. (S)-2-Acetolactate isomerase, EC 5.4.99.3, 1.1.1.86
   (S)-2-Acetolactate <=> 2-Oxo-3-hydroxyisovalerate  (cytosol)
   Genes: 1005400.3.4942.peg

23. ketol-acid reductoisomerase (2,3-dihydroxy-3-methylbutanoate), EC 1.1.1.86
   (R)-2,3-Dihydroxy-3-methylbutanoate + NADP+ <=> 2-Oxo-3-hydroxyisovalerate + H+ + NADPH  (cytosol)
   Genes: 1005400.3.4942.peg

24. ketol-acid reductoisomerase (2,3-dihydroxy-3-methylbutanoate), EC 1.1.1.86
   (R)-2,3-Dihydroxy-3-methylbutanoate + NADP+ <=> (S)-2-Acetolactate + H+ + NADPH  (cytosol)
   Genes: 1005400.3.4942.peg

25. Lipoamide synthase, EC 1.2.4.1
   S-Acetyldihydrolipoamide + Thiamine diphosphate => Hydroxy ethyl Thiamin diphosphate + lipoamide  (cytosol)
   Genes: WP_000003820.1 or BC08_RS02080

26. 3-isopropylmalate dehydrogenase (EC 1.1.1.85)
   3-Carboxy-2-hydroxy-4-methylpentanoate + NAD+ <=> 3-Carboxy-4-methyl-2-oxopentanoate + H+ + NADH  (cytosol)
   Genes: 1005400.3.341.peg

27. 2-Oxo-4-methyl-3-carboxypentanoate decarboxylation, EC 1.1.1.85
   3-Carboxy-4-methyl-2-oxopentanoate + H+ => 4-methyl-2-oxopentanoate + CO2  (cytosol)

28. 3-isopropylmalate dehydratase, EC 4.2.1.33
   3-Carboxy-2-hydroxy-4-methylpentanoate <=> 2-Isopropylmaleate + H2O  (cytosol)
   Genes: 1005400.3.339_16.peg or 1005400.3.340_15.peg

29. 2-isopropylmalate hydratase, EC 4.2.1.33
   2-Isopropylmaleate + H2O <=> 3-Carboxy-3-hydroxy-4-methylpentanoate  (cytosol)
   Genes: 1005400.3.339_16.peg or 1005400.3.340_15.peg

30. 2-Methylacetyl-CoA thiolase, EC 2.3.1.16
   2-methylacetoacetyl-CoA(4-) + CoA => Acetyl-CoA + Propanoyl-CoA  (cytosol)
   Genes: BC08_RS18140 or BC08_RS26825

31. Methylmalonyl Coenzyme A Decarboxylase, EC 4.1.1.9
   H+ + (S)-methylmalonyl-CoA(5-) => CO2 + Propanoyl-CoA  (cytosol)
   Genes: BC08_RS21620 or WP_000122080.1

32. (2R,3S)-2-methylmalyl-CoA hydro-lyase (2-methylfumaryl-CoA-forming)
   L-erythro-3-Methylmalyl-CoA <=> H2O + H+ + Mesaconyl-CoA  (cytosol)
   Genes: BC08_RS26830 or BC08_RS18135

Subsystem: Valine, leucine, and isoleucine metabolism